One subsystem of Mada106 (Talon-Jost/SynCom), a genome-scale metabolic model of an organism or community that the file does not name: 8 reactions and 12 genes.

1. Butyryl-CoA dehydrogenase (Etf complex), EC 1.3.1.109
   2 NADH + Crotonyl-CoA + 2 Oxidizedferredoxin -> 2 NAD + Butyryl-CoA + 2 Reducedferredoxin  (cytosol)
   Genes: gnl_DSMZ_unitig_0_quiver_consensus_2143555_2142407 or gnl_DSMZ_unitig_0_quiver_consensus_2304169_2303027 or gnl_DSMZ_unitig_0_quiver_consensus_2328967_2327798 or gnl_DSMZ_unitig_0_quiver_consensus_334719_333613 or gnl_DSMZ_unitig_0_quiver_consensus_44310_45413 or gnl_DSMZ_unitig_0_quiver_consensus_690165_691319

2. Butanoyl-CoA:acetate CoA-transferase, EC 2.8.3.1, 2.8.3.8
   Acetate + Butyryl-CoA <-> Acetyl-CoA + Butyrate  (cytosol)
   Genes: gnl_DSMZ_unitig_0_quiver_consensus_2292924_2293712 and gnl_DSMZ_unitig_0_quiver_consensus_2293747_2294373

3. Acetoacetyl-CoA:acetate CoA-transferase, EC 2.8.3.1, 2.8.3.8
   Acetate + Acetoacetyl-CoA <-> Acetyl-CoA + Acetoacetate  (cytosol)
   Genes: gnl_DSMZ_unitig_0_quiver_consensus_2292924_2293712 and gnl_DSMZ_unitig_0_quiver_consensus_2293747_2294373

4. 3-hydroxy-5-oxohexanoyl-CoA:acetate CoA-transferase, EC 2.8.3.1, 2.8.3.8
   H+ + Acetyl-CoA + 3-Hydroxy-5-oxohexanoate <-> Acetate + 3-Hydroxy-5-oxohexanoyl-CoA  (cytosol)
   Genes: gnl_DSMZ_unitig_0_quiver_consensus_2292924_2293712 and gnl_DSMZ_unitig_0_quiver_consensus_2293747_2294373

5. Acyl-CoA:acetate CoA-transferase, EC 2.8.3.1, 2.8.3.8
   Acetate + Acyl-CoA -> H+ + Acetyl-CoA + Alkanate  (cytosol)
   Genes: gnl_DSMZ_unitig_0_quiver_consensus_2292924_2293712 and gnl_DSMZ_unitig_0_quiver_consensus_2293747_2294373

6. Acetyl-CoA:hexanoate-CoA transferase, EC 2.8.3.1, 2.8.3.8
   Acetyl-CoA + Hexanoate <-> Acetate + Hexanoyl-CoA  (cytosol)
   Genes: gnl_DSMZ_unitig_0_quiver_consensus_2292924_2293712 and gnl_DSMZ_unitig_0_quiver_consensus_2293747_2294373

7. L-Glutamate:NAD+ oxidoreductase (deaminating), EC 1.4.1.3
   H2O + NAD + L-Glutamate <-> H+ + NH3 + NADH + 2-Oxoglutarate  (cytosol)
   Genes: gnl_DSMZ_unitig_0_quiver_consensus_150228_151556

8. beta-alanine:2-oxoglutarate aminotransferase, EC 2.6.1.120
   2-Oxoglutarate + beta-Alanine <-> L-Glutamate + 3-Oxopropanoate  (cytosol)
   Genes: gnl_DSMZ_unitig_0_quiver_consensus_1020694_1019390 or gnl_DSMZ_unitig_0_quiver_consensus_3014707_3013403 or gnl_DSMZ_unitig_0_quiver_consensus_3072092_3073279

Genes: gnl_DSMZ_unitig_0_quiver_consensus_150228_151556, gnl_DSMZ_unitig_0_quiver_consensus_1020694_1019390, gnl_DSMZ_unitig_0_quiver_consensus_3014707_3013403, gnl_DSMZ_unitig_0_quiver_consensus_3072092_3073279, gnl_DSMZ_unitig_0_quiver_consensus_2292924_2293712, gnl_DSMZ_unitig_0_quiver_consensus_2293747_2294373, gnl_DSMZ_unitig_0_quiver_consensus_2143555_2142407, gnl_DSMZ_unitig_0_quiver_consensus_2304169_2303027, gnl_DSMZ_unitig_0_quiver_consensus_2328967_2327798, gnl_DSMZ_unitig_0_quiver_consensus_334719_333613, gnl_DSMZ_unitig_0_quiver_consensus_44310_45413, gnl_DSMZ_unitig_0_quiver_consensus_690165_691319

Subsystem: 4-aminobutanoate degradation V